One subsystem of Path2Models BMID000000141613, a genome-scale metabolic model of Thermoanaerobacter wiegelii Rt8.B1: 7 reactions and 8 genes.
The model assigns no subsystems; reactions are grouped by the KEGG pathway of their KEGG reaction, so a group may be only a fragment of its pathway. Arrows are two-way because the pipeline did not curate directions.

1. Acetyl-CoA:acetyl-CoA C-acetyltransferase, EC 2.3.1.16, 2.3.1.9
   CoA + acetoacetyl-CoA(4-) ⇌ 2 acetyl-CoA(4-)  (intracellular)
   Genes: Thewi_0622

2. (R)-Methylmalonyl-CoA CoA-carbonylmutase, EC 5.4.99.2
   succinyl-CoA(5-) ⇌ (R)-methylmalonyl-CoA(5-)  (intracellular)
   Genes: Thewi_2329 or Thewi_2330

3. Methylmalonyl-CoA epimerase, EC 5.1.99.1
   (R)-methylmalonyl-CoA(5-) ⇌ (S)-methylmalonyl-CoA(5-)  (intracellular)
   Genes: Thewi_2327

4. glycerone-phosphate phosphate-lyase (methylglyoxal-forming), EC 4.2.3.3
   methylglyoxal + phosphate ⇌ glycerone phosphate  (intracellular)
   Genes: Thewi_0992

5. ATP:propanoate phosphotransferase, EC 2.7.2.1, 2.7.2.15
   ATP + propionate ⇌ propanoyl phosphate + ADP  (intracellular)
   Genes: Thewi_1435

6. propanoyl-CoA:phosphate propanoyltransferase, EC 2.3.1.8, 2.3.1.n10
   CoA + propanoyl phosphate ⇌ propionyl-CoA(4-) + phosphate  (intracellular)
   Genes: Thewi_1436

7. 2-Hydroxybutyrate:NAD+ oxidoreductase, EC 1.1.1.27
   H(+) + NADH(2-) + 2-oxobutanoate ⇌ 2-hydroxybutyrate + NAD(+)  (intracellular)
   Genes: Thewi_0277

Genes: Thewi_0622, Thewi_2329, Thewi_2330, Thewi_2327, Thewi_0992, Thewi_1436, Thewi_1435, Thewi_0277

Subsystem: Propanoate metabolism